Published model iBT721_fixed: Central Metabolism
Organism: Lactiplantibacillus plantarum WCFS1
2 reactions and 4 genes.
The model file names no subsystems; reactions are grouped by the subsystem or pathway that their identifiers have in BiGG, VMH, KEGG or MetaCyc, so a group may be only a fragment of its pathway.

1. oxidative decarboxylation of acetolacate chemical (ALOX)
   (S)-2-Acetolactate + proton + 0.5 O2 → CO2 + Diacetyl + H2O  (cytosol)

2. inositol 2 dehydrogenase (INS2D), EC 1.1.1.18
   myo-Inositol + Nicotinamide adenine dinucleotide → 2-Inosose + proton + Nicotinamide adenine dinucleotide - reduced  (cytosol)
   Genes: lp_3605 or lp_3608 or lp_3612 or lp_3606